# Biosynthesis of secondary metabolites - Megasphaera stantonii (part 1 of 2)
KEGG pathway meg01110
Organism: Megasphaera stantonii (Prokaryotes > Bacteria > other Bacillota > Megasphaera)
Derived from the reference map by orthology, which does not show that the pathway is active here.
Class: Pathway map

Lysine biosynthesis, DAP aminotransferase pathway, aspartate => lysine (module M00527, complete in this genome)
(1) L-Aspartate <=> 4-Phospho-L-aspartate. ATP + L-Aspartate <=> ADP + 4-Phospho-L-aspartate (R00480, EC 2.7.2.4). Catalysed by aspartate kinase: DKB62_12200.
(2) 4-Phospho-L-aspartate <=> L-Aspartate 4-semialdehyde. L-Aspartate 4-semialdehyde + Orthophosphate + NADP+ <=> 4-Phospho-L-aspartate + NADPH + H+ (R02291, EC 1.2.1.11). Catalysed by aspartate-semialdehyde dehydrogenase: DKB62_10240.
(3) L-Aspartate 4-semialdehyde <=> (2S,4S)-4-Hydroxy-2,3,4,5-tetrahydrodipicolinate. L-Aspartate 4-semialdehyde + Pyruvate <=> (2S,4S)-4-Hydroxy-2,3,4,5-tetrahydrodipicolinate + H2O (R10147, EC 4.3.3.7). Catalysed by 4-hydroxy-tetrahydrodipicolinate synthase: dapA (DKB62_07335), DKB62_10245.
(4) (2S,4S)-4-Hydroxy-2,3,4,5-tetrahydrodipicolinate <=> 2,3,4,5-Tetrahydrodipicolinate. 2,3,4,5-Tetrahydrodipicolinate + NAD+ + H2O <=> (2S,4S)-4-Hydroxy-2,3,4,5-tetrahydrodipicolinate + NADH + H+ (R04198, EC 1.17.1.8). Catalysed by 4-hydroxy-tetrahydrodipicolinate reductase: DKB62_10235. Alternatively: 2,3,4,5-Tetrahydrodipicolinate + NADP+ + H2O <=> (2S,4S)-4-Hydroxy-2,3,4,5-tetrahydrodipicolinate + NADPH + H+ (R04199, EC 1.17.1.8). Catalysed by 4-hydroxy-tetrahydrodipicolinate reductase: DKB62_10235.
(5) 2,3,4,5-Tetrahydrodipicolinate <=> LL-2,6-Diaminoheptanedioate. LL-2,6-Diaminoheptanedioate + 2-Oxoglutarate <=> 2,3,4,5-Tetrahydrodipicolinate + L-Glutamate + H2O (R07613, EC 2.6.1.83). Catalysed by LL-diaminopimelate aminotransferase: DKB62_05495.
(6) LL-2,6-Diaminoheptanedioate <=> meso-2,6-Diaminoheptanedioate (R02735, EC 5.1.1.7). Catalysed by diaminopimelate epimerase: DKB62_06545.
(7) meso-2,6-Diaminoheptanedioate <=> L-Lysine. meso-2,6-Diaminoheptanedioate <=> L-Lysine + CO2 (R00451, EC 4.1.1.20). Catalysed by diaminopimelate decarboxylase: DKB62_03280.

Tryptophan biosynthesis, chorismate => tryptophan (module M00023, complete in this genome)
(1) Chorismate <=> Anthranilate. Chorismate + Ammonia <=> Anthranilate + Pyruvate + H2O (R00985, EC 4.1.3.27). Catalysed by anthranilate synthase component I: trpE (DKB62_05010); anthranilate synthase component II: DKB62_05005. Alternatively: Chorismate + L-Glutamine <=> Anthranilate + Pyruvate + L-Glutamate (R00986, EC 4.1.3.27). Catalysed by anthranilate synthase component I: trpE; anthranilate synthase component II: DKB62_05005.
(2) Anthranilate <=> N-(5-Phospho-D-ribosyl)anthranilate. N-(5-Phospho-D-ribosyl)anthranilate + Diphosphate <=> Anthranilate + 5-Phospho-alpha-D-ribose 1-diphosphate (R01073, EC 2.4.2.18). Catalysed by anthranilate phosphoribosyltransferase: trpD (DKB62_05000), trpD (DKB62_09595).
(3) N-(5-Phospho-D-ribosyl)anthranilate <=> 1-(2-Carboxyphenylamino)-1-deoxy-D-ribulose 5-phosphate (R03509, EC 5.3.1.24). Catalysed by phosphoribosylanthranilate isomerase: DKB62_04990.
(4) 1-(2-Carboxyphenylamino)-1-deoxy-D-ribulose 5-phosphate <=> Indoleglycerol phosphate. 1-(2-Carboxyphenylamino)-1-deoxy-D-ribulose 5-phosphate <=> Indoleglycerol phosphate + CO2 + H2O (R03508, EC 4.1.1.48). Catalysed by indole-3-glycerol phosphate synthase: DKB62_04995.
(5) Indoleglycerol phosphate <=> L-Tryptophan. L-Serine + Indoleglycerol phosphate <=> L-Tryptophan + D-Glyceraldehyde 3-phosphate + H2O (R02722, EC 4.2.1.20). Catalysed by tryptophan synthase alpha chain: DKB62_04980; tryptophan synthase beta chain: trpB (DKB62_04985).

Threonine biosynthesis, aspartate => homoserine => threonine (module M00018, complete in this genome)
(1) L-Aspartate <=> 4-Phospho-L-aspartate. Reaction R00480 (DKB62_12200), as in step 1 of module M00527.
(2) 4-Phospho-L-aspartate <=> L-Aspartate 4-semialdehyde. Reaction R02291 (DKB62_10240), as in step 2 of module M00527.
(3) L-Aspartate 4-semialdehyde <=> L-Homoserine. L-Homoserine + NAD+ <=> L-Aspartate 4-semialdehyde + NADH + H+ (R01773, EC 1.1.1.3). Catalysed by homoserine dehydrogenase: DKB62_08945. Alternatively: L-Homoserine + NADP+ <=> L-Aspartate 4-semialdehyde + NADPH + H+ (R01775, EC 1.1.1.3). Catalysed by homoserine dehydrogenase: DKB62_08945.
(4) L-Homoserine <=> O-Phospho-L-homoserine. ATP + L-Homoserine <=> ADP + O-Phospho-L-homoserine (R01771, EC 2.7.1.39). Catalysed by homoserine kinase: DKB62_08950.
(5) O-Phospho-L-homoserine <=> L-Threonine. O-Phospho-L-homoserine + H2O <=> L-Threonine + Orthophosphate (R01466, EC 4.2.3.1). Catalysed by threonine synthase: DKB62_01595.

Leucine biosynthesis, 2-oxoisovalerate => 2-oxoisocaproate (module M00432, complete in this genome)
(1) 3-Methyl-2-oxobutanoic acid + Acetyl-CoA <=> alpha-Isopropylmalate. alpha-Isopropylmalate + CoA <=> Acetyl-CoA + 3-Methyl-2-oxobutanoic acid + H2O (R01213, EC 2.3.3.13). Catalysed by 2-isopropylmalate synthase: DKB62_11710.
(2) alpha-Isopropylmalate <=> (2R,3S)-3-Isopropylmalate. alpha-Isopropylmalate <=> 2-Isopropylmaleate + H2O (R03968, EC 4.2.1.33). Catalysed by 3-isopropylmalate/(R)-2-methylmalate dehydratase large subunit: leuC (DKB62_11715); 3-isopropylmalate/(R)-2-methylmalate dehydratase small subunit: leuD (DKB62_11720). Then: (2R,3S)-3-Isopropylmalate <=> 2-Isopropylmaleate + H2O (R04001, EC 4.2.1.33). Catalysed by 3-isopropylmalate/(R)-2-methylmalate dehydratase large subunit: leuC; 3-isopropylmalate/(R)-2-methylmalate dehydratase small subunit: leuD.
(3) (2R,3S)-3-Isopropylmalate => 4-Methyl-2-oxopentanoate. (2R,3S)-3-Isopropylmalate + NAD+ <=> (2S)-2-Isopropyl-3-oxosuccinate + NADH + H+ (R04426, EC 1.1.1.85). Catalysed by 3-isopropylmalate dehydrogenase: leuB (DKB62_11725). Then: 4-Methyl-2-oxopentanoate + CO2 <=> (2S)-2-Isopropyl-3-oxosuccinate (R01652). Non-enzymatic.

Cysteine biosynthesis, serine => cysteine (module M00021, complete in this genome)
(1) L-Serine <=> O-Acetyl-L-serine. L-Serine + Acetyl-CoA <=> O-Acetyl-L-serine + CoA (R00586, EC 2.3.1.30). Catalysed by serine O-acetyltransferase: cysE (DKB62_08530).
(2) O-Acetyl-L-serine + Hydrogen sulfide <=> L-Cysteine. O-Acetyl-L-serine + Hydrogen sulfide <=> L-Cysteine + Acetate (R00897, EC 2.5.1.47). Catalysed by cysteine synthase: cysK (DKB62_08525).

Histidine biosynthesis, PRPP => histidine (module M00026, partly present)
(1) 5-Phospho-alpha-D-ribose 1-diphosphate <=> 1-(5-Phospho-D-ribosyl)-ATP. 1-(5-Phospho-D-ribosyl)-ATP + Diphosphate <=> ATP + 5-Phospho-alpha-D-ribose 1-diphosphate (R01071, EC 2.4.2.17). Catalysed by ATP phosphoribosyltransferase: DKB62_08070; ATP phosphoribosyltransferase regulatory subunit: DKB62_08065.
(2) 1-(5-Phospho-D-ribosyl)-ATP <=> Phosphoribosyl-AMP. 1-(5-Phospho-D-ribosyl)-ATP + H2O <=> Phosphoribosyl-AMP + Diphosphate (R04035, EC 3.6.1.31). Catalysed by phosphoribosyl-AMP cyclohydrolase / phosphoribosyl-ATP pyrophosphohydrolase: DKB62_08105.
(3) Phosphoribosyl-AMP <=> 5-(5-Phospho-D-ribosylaminoformimino)-1-(5-phosphoribosyl)-imidazole-4-carboxamide. Phosphoribosyl-AMP + H2O <=> 5-(5-Phospho-D-ribosylaminoformimino)-1-(5-phosphoribosyl)-imidazole-4-carboxamide (R04037, EC 3.5.4.19). Catalysed by phosphoribosyl-AMP cyclohydrolase / phosphoribosyl-ATP pyrophosphohydrolase: DKB62_08105.
(4) 5-(5-Phospho-D-ribosylaminoformimino)-1-(5-phosphoribosyl)-imidazole-4-carboxamide <=> N-(5'-Phospho-D-1'-ribulosylformimino)-5-amino-1-(5''-phospho-D-ribosyl)-4-imidazolecarboxamide (R04640, EC 5.3.1.16). Catalysed by phosphoribosylformimino-5-aminoimidazole carboxamide ribotide isomerase: hisA (DKB62_08095).
(5) N-(5'-Phospho-D-1'-ribulosylformimino)-5-amino-1-(5''-phospho-D-ribosyl)-4-imidazolecarboxamide <=> D-erythro-1-(Imidazol-4-yl)glycerol 3-phosphate. N-(5'-Phospho-D-1'-ribulosylformimino)-5-amino-1-(5''-phospho-D-ribosyl)-4-imidazolecarboxamide + L-Glutamine <=> D-erythro-1-(Imidazol-4-yl)glycerol 3-phosphate + 1-(5'-Phosphoribosyl)-5-amino-4-imidazolecarboxamide + L-Glutamate (R04558, EC 4.3.2.10). Catalysed by imidazole glycerol-phosphate synthase subunit HisF: DKB62_08100; imidazole glycerol-phosphate synthase subunit HisH: hisH (DKB62_08090).
(6) D-erythro-1-(Imidazol-4-yl)glycerol 3-phosphate <=> 3-(Imidazol-4-yl)-2-oxopropyl phosphate. D-erythro-1-(Imidazol-4-yl)glycerol 3-phosphate <=> 3-(Imidazol-4-yl)-2-oxopropyl phosphate + H2O (R03457, EC 4.2.1.19). Catalysed by imidazoleglycerol-phosphate dehydratase: DKB62_08085.
(7) 3-(Imidazol-4-yl)-2-oxopropyl phosphate <=> L-Histidinol phosphate. L-Histidinol phosphate + 2-Oxoglutarate <=> 3-(Imidazol-4-yl)-2-oxopropyl phosphate + L-Glutamate (R03243, EC 2.6.1.9). Catalysed by histidinol-phosphate aminotransferase: DKB62_07130, hisC (DKB62_08080).
(8) L-Histidinol phosphate <=> L-Histidinol. Reaction R03013. No gene is listed for this step.
(9) L-Histidinol <=> L-Histidinal. L-Histidinol + NAD+ <=> L-Histidinal + NADH + H+ (R03012, EC 1.1.1.23). Catalysed by histidinol dehydrogenase: hisD (DKB62_08075).
(10) L-Histidinal <=> L-Histidine. L-Histidinal + H2O + NAD+ <=> L-Histidine + NADH + H+ (R01163, EC 1.1.1.23). Catalysed by histidinol dehydrogenase: hisD.

Valine/isoleucine biosynthesis, pyruvate => valine / 2-oxobutanoate => isoleucine (module M00019, partly present)
(1) Pyruvate <=> (S)-2-Acetolactate. (S)-2-Acetolactate + CO2 <=> 2 Pyruvate (R00226, EC 2.2.1.6). Catalysed by acetolactate synthase I/II/III large subunit: DKB62_02235, ilvB (DKB62_05445); acetolactate synthase I/III small subunit: DKB62_05440.
(2) (S)-2-Acetolactate <=> 3-Hydroxy-3-methyl-2-oxobutanoic acid (R05071, EC 1.1.1.86). Catalysed by ketol-acid reductoisomerase: DKB62_05450.
(3) 3-Hydroxy-3-methyl-2-oxobutanoic acid <=> (R)-2,3-Dihydroxy-3-methylbutanoate. (R)-2,3-Dihydroxy-3-methylbutanoate + NADP+ <=> 3-Hydroxy-3-methyl-2-oxobutanoic acid + NADPH + H+ (R04440, EC 1.1.1.86). Catalysed by ketol-acid reductoisomerase: DKB62_05450.
* Alternative to steps 2-3: (S)-2-Acetolactate => (R)-2,3-Dihydroxy-3-methylbutanoate. (R)-2,3-Dihydroxy-3-methylbutanoate + NADP+ <=> (S)-2-Acetolactate + NADPH + H+ (R04439, EC 1.1.1.86). Catalysed by ketol-acid reductoisomerase: DKB62_05450.
(4) (R)-2,3-Dihydroxy-3-methylbutanoate <=> 3-Methyl-2-oxobutanoic acid. (R)-2,3-Dihydroxy-3-methylbutanoate <=> 3-Methyl-2-oxobutanoic acid + H2O (R04441, EC 4.2.1.9). Catalysed by dihydroxy-acid dehydratase: ilvD (DKB62_02205), ilvD (DKB62_02805), ilvD (DKB62_05435).
(5) 3-Methyl-2-oxobutanoic acid <=> L-Valine. Reaction R01214. No gene is listed for this step.
(6) New starting compound: 2-Oxobutanoate <=> (S)-2-Aceto-2-hydroxybutanoate. Pyruvate + 2-Oxobutanoate <=> (S)-2-Aceto-2-hydroxybutanoate + CO2 (R08648, EC 2.2.1.6). Catalysed by acetolactate synthase I/II/III large subunit: DKB62_02235, ilvB; acetolactate synthase I/III small subunit: DKB62_05440.
(7) (S)-2-Aceto-2-hydroxybutanoate <=> (R)-3-Hydroxy-3-methyl-2-oxopentanoate (R05069, EC 1.1.1.86). Catalysed by ketol-acid reductoisomerase: DKB62_05450.
(8) (R)-3-Hydroxy-3-methyl-2-oxopentanoate <=> (R)-2,3-Dihydroxy-3-methylpentanoate. (R)-2,3-Dihydroxy-3-methylpentanoate + NADP+ <=> (R)-3-Hydroxy-3-methyl-2-oxopentanoate + NADPH + H+ (R05068, EC 1.1.1.86). Catalysed by ketol-acid reductoisomerase: DKB62_05450.
(9) (R)-2,3-Dihydroxy-3-methylpentanoate <=> (S)-3-Methyl-2-oxopentanoic acid. (R)-2,3-Dihydroxy-3-methylpentanoate <=> (S)-3-Methyl-2-oxopentanoic acid + H2O (R05070, EC 4.2.1.9). Catalysed by dihydroxy-acid dehydratase: ilvD.
(10) (S)-3-Methyl-2-oxopentanoic acid <=> L-Isoleucine. Reaction R02199. No gene is listed for this step.

Riboflavin biosynthesis, plants and bacteria, GTP => riboflavin/FMN/FAD (module M00125, partly present)
(1) GTP <=> 2,5-Diamino-6-(5-phospho-D-ribosylamino)pyrimidin-4(3H)-one. GTP + 4 H2O <=> Formate + 2,5-Diamino-6-(5-phospho-D-ribosylamino)pyrimidin-4(3H)-one + 2 Orthophosphate (R00425, EC 3.5.4.25). Catalysed by 3,4-dihydroxy 2-butanone 4-phosphate synthase / GTP cyclohydrolase II: DKB62_09435.
(2) 2,5-Diamino-6-(5-phospho-D-ribosylamino)pyrimidin-4(3H)-one <=> 5-Amino-6-(5'-phosphoribosylamino)uracil. 2,5-Diamino-6-(5-phospho-D-ribosylamino)pyrimidin-4(3H)-one + H2O <=> 5-Amino-6-(5'-phosphoribosylamino)uracil + Ammonia (R03459, EC 3.5.4.26). Catalysed by diaminohydroxyphosphoribosylaminopyrimidine deaminase / 5-amino-6-(5-phosphoribosylamino)uracil reductase: ribD (DKB62_00430).
(3) 5-Amino-6-(5'-phosphoribosylamino)uracil <=> 5-Amino-6-(5'-phospho-D-ribitylamino)uracil. 5-Amino-6-(5'-phospho-D-ribitylamino)uracil + NADP+ <=> 5-Amino-6-(5'-phosphoribosylamino)uracil + NADPH + H+ (R03458, EC 1.1.1.193). Catalysed by diaminohydroxyphosphoribosylaminopyrimidine deaminase / 5-amino-6-(5-phosphoribosylamino)uracil reductase: ribD.
(4) 5-Amino-6-(5'-phospho-D-ribitylamino)uracil <=> 5-Amino-6-(1-D-ribitylamino)uracil. Reaction R07280. No gene is listed for this step.
(5) New starting compound: D-Ribulose 5-phosphate <=> L-3,4-Dihydroxybutan-2-one 4-phosphate. D-Ribulose 5-phosphate <=> L-3,4-Dihydroxybutan-2-one 4-phosphate + Formate (R07281, EC 4.1.99.12). Catalysed by 3,4-dihydroxy 2-butanone 4-phosphate synthase / GTP cyclohydrolase II: DKB62_09435.
(6) 5-Amino-6-(1-D-ribitylamino)uracil + L-3,4-Dihydroxybutan-2-one 4-phosphate <=> 6,7-Dimethyl-8-(D-ribityl)lumazine. 5-Amino-6-(1-D-ribitylamino)uracil + L-3,4-Dihydroxybutan-2-one 4-phosphate <=> 6,7-Dimethyl-8-(D-ribityl)lumazine + 2 H2O + Orthophosphate (R04457, EC 2.5.1.78). Catalysed by 6,7-dimethyl-8-ribityllumazine synthase: DKB62_00440.
(7) 6,7-Dimethyl-8-(D-ribityl)lumazine <=> Riboflavin. 2 6,7-Dimethyl-8-(D-ribityl)lumazine <=> Riboflavin + 5-Amino-6-(1-D-ribitylamino)uracil (R00066, EC 2.5.1.9). Catalysed by riboflavin synthase: DKB62_00435.
(8) Riboflavin <=> FMN. ATP + Riboflavin <=> ADP + FMN (R00549, EC 2.7.1.26). Catalysed by riboflavin kinase / FMN adenylyltransferase: DKB62_10830.
(9) FMN <=> FAD. ATP + FMN <=> Diphosphate + FAD (R00161, EC 2.7.7.2). Catalysed by riboflavin kinase / FMN adenylyltransferase: DKB62_10830.

Shikimate pathway, phosphoenolpyruvate + erythrose-4P => chorismate (module M00022, partly present)
(1) Phosphoenolpyruvate + D-Erythrose 4-phosphate <=> 2-Dehydro-3-deoxy-D-arabino-heptonate 7-phosphate. Phosphoenolpyruvate + D-Erythrose 4-phosphate + H2O <=> 2-Dehydro-3-deoxy-D-arabino-heptonate 7-phosphate + Orthophosphate (R01826, EC 2.5.1.54). Catalysed by 3-deoxy-7-phosphoheptulonate synthase: DKB62_04185; 3-deoxy-7-phosphoheptulonate synthase: aroF (DKB62_04180).
(2) 2-Dehydro-3-deoxy-D-arabino-heptonate 7-phosphate <=> 3-Dehydroquinate. 2-Dehydro-3-deoxy-D-arabino-heptonate 7-phosphate <=> 3-Dehydroquinate + Orthophosphate (R03083, EC 4.2.3.4). Catalysed by 3-dehydroquinate synthase: aroB (DKB62_04170).
(3) 3-Dehydroquinate <=> 3-Dehydroshikimate. 3-Dehydroquinate <=> 3-Dehydroshikimate + H2O (R03084, EC 4.2.1.10). Catalysed by 3-dehydroquinate dehydratase I: DKB62_04110.
(4) 3-Dehydroshikimate <=> Shikimate. Reaction R02413. No gene is listed for this step.
(5) Shikimate <=> Shikimate 3-phosphate. ATP + Shikimate <=> ADP + Shikimate 3-phosphate (R02412, EC 2.7.1.71). Catalysed by shikimate kinase: DKB62_00720, DKB62_04145.
(6) Shikimate 3-phosphate <=> 5-O-(1-Carboxyvinyl)-3-phosphoshikimate. Phosphoenolpyruvate + Shikimate 3-phosphate <=> Orthophosphate + 5-O-(1-Carboxyvinyl)-3-phosphoshikimate (R03460, EC 2.5.1.19). Catalysed by 3-phosphoshikimate 1-carboxyvinyltransferase: aroA (DKB62_04165).
(7) 5-O-(1-Carboxyvinyl)-3-phosphoshikimate <=> Chorismate. 5-O-(1-Carboxyvinyl)-3-phosphoshikimate <=> Chorismate + Orthophosphate (R01714, EC 4.2.3.5). Catalysed by chorismate synthase: DKB62_04160.

C5 isoprenoid biosynthesis, non-mevalonate pathway (module M00096, partly present)
(1) D-Glyceraldehyde 3-phosphate + Pyruvate <=> 1-Deoxy-D-xylulose 5-phosphate. Reaction R05636. No gene is listed for this step.
(2) 1-Deoxy-D-xylulose 5-phosphate <=> 2-C-Methyl-D-erythritol 4-phosphate. 2-C-Methyl-D-erythritol 4-phosphate + NADP+ <=> 1-Deoxy-D-xylulose 5-phosphate + NADPH + H+ (R05688, EC 1.1.1.267). Catalysed by 1-deoxy-D-xylulose-5-phosphate reductoisomerase: DKB62_00545.
(3) 2-C-Methyl-D-erythritol 4-phosphate <=> 4-(Cytidine 5'-diphospho)-2-C-methyl-D-erythritol. 2-C-Methyl-D-erythritol 4-phosphate + CTP <=> 4-(Cytidine 5'-diphospho)-2-C-methyl-D-erythritol + Diphosphate (R05633, EC 2.7.7.60). Catalysed by 2-C-methyl-D-erythritol 4-phosphate cytidylyltransferase / 2-C-methyl-D-erythritol 2,4-cyclodiphosphate synthase: DKB62_10675.
(4) 4-(Cytidine 5'-diphospho)-2-C-methyl-D-erythritol <=> 2-Phospho-4-(cytidine 5'-diphospho)-2-C-methyl-D-erythritol. 4-(Cytidine 5'-diphospho)-2-C-methyl-D-erythritol + ATP <=> 2-Phospho-4-(cytidine 5'-diphospho)-2-C-methyl-D-erythritol + ADP (R05634, EC 2.7.1.148). Catalysed by 4-diphosphocytidyl-2-C-methyl-D-erythritol kinase: ispE (DKB62_09700).
(5) 2-Phospho-4-(cytidine 5'-diphospho)-2-C-methyl-D-erythritol <=> 2-C-Methyl-D-erythritol 2,4-cyclodiphosphate. 2-Phospho-4-(cytidine 5'-diphospho)-2-C-methyl-D-erythritol <=> 2-C-Methyl-D-erythritol 2,4-cyclodiphosphate + CMP (R05637, EC 4.6.1.12). Catalysed by 2-C-methyl-D-erythritol 4-phosphate cytidylyltransferase / 2-C-methyl-D-erythritol 2,4-cyclodiphosphate synthase: DKB62_10675.
(6) 2-C-Methyl-D-erythritol 2,4-cyclodiphosphate <=> 1-Hydroxy-2-methyl-2-butenyl 4-diphosphate. 2-C-Methyl-D-erythritol 2,4-cyclodiphosphate + 2 Reduced ferredoxin <=> 1-Hydroxy-2-methyl-2-butenyl 4-diphosphate + H2O + 2 Oxidized ferredoxin (R08689, EC 1.17.7.1). Catalysed by (E)-4-hydroxy-3-methylbut-2-enyl-diphosphate synthase: DKB62_00535. Alternatively: 1-Hydroxy-2-methyl-2-butenyl 4-diphosphate + H2O + Oxidized flavodoxin <=> 2-C-Methyl-D-erythritol 2,4-cyclodiphosphate + Reduced flavodoxin (R10859, EC 1.17.7.3). Catalysed by (E)-4-hydroxy-3-methylbut-2-enyl-diphosphate synthase: DKB62_00535.
(7) 1-Hydroxy-2-methyl-2-butenyl 4-diphosphate <=> Isopentenyl diphosphate. Reaction R05884. No gene is listed for this step.
(8) Isopentenyl diphosphate <=> Dimethylallyl diphosphate. Reaction R01123. No gene is listed for this step.

Ornithine-ammonia cycle (module M00978, partly present)
(1) Ammonia <=> L-Glutamine. ATP + L-Glutamate + Ammonia <=> ADP + Orthophosphate + L-Glutamine (R00253, EC 6.3.1.2). Catalysed by glutamine synthetase: DKB62_01850.
(2) L-Glutamine <=> Carbamoyl phosphate. 2 ATP + L-Glutamine + HCO3- + H2O <=> 2 ADP + Orthophosphate + L-Glutamate + Carbamoyl phosphate (R00575, EC 6.3.5.5). Catalysed by carbamoyl-phosphate synthase large subunit: DKB62_05565; carbamoyl-phosphate synthase small subunit: DKB62_05570.
(3) Carbamoyl phosphate <=> L-Citrulline. Carbamoyl phosphate + L-Ornithine <=> Orthophosphate + L-Citrulline (R01398, EC 2.1.3.3). Catalysed by ornithine carbamoyltransferase: DKB62_10970.
(4) L-Citrulline <=> N-(L-Arginino)succinate. ATP + L-Citrulline + L-Aspartate <=> AMP + Diphosphate + N-(L-Arginino)succinate (R01954, EC 6.3.4.5). Catalysed by argininosuccinate synthase: DKB62_04280.
(5) N-(L-Arginino)succinate <=> L-Arginine. N-(L-Arginino)succinate <=> Fumarate + L-Arginine (R01086, EC 4.3.2.1). Catalysed by argininosuccinate lyase: argH (DKB62_04275).
(6) L-Arginine <=> CO2 + Ammonia. Reaction R13308. No gene is listed for this step.

Pantothenate biosynthesis, valine/L-aspartate => pantothenate (module M00119, partly present)
(1) L-Valine <=> 3-Methyl-2-oxobutanoic acid. Reaction R01214. No gene is listed for this step.
(2) 3-Methyl-2-oxobutanoic acid <=> 2-Dehydropantoate. 5,10-Methylenetetrahydrofolate + 3-Methyl-2-oxobutanoic acid + H2O <=> Tetrahydrofolate + 2-Dehydropantoate (R01226, EC 2.1.2.11). Catalysed by 3-methyl-2-oxobutanoate hydroxymethyltransferase: panB (DKB62_05825).
(3) 2-Dehydropantoate <=> (R)-Pantoate. (R)-Pantoate + NADP+ <=> 2-Dehydropantoate + NADPH + H+ (R02472, EC 1.1.1.169). Catalysed by 2-dehydropantoate 2-reductase: DKB62_04035, DKB62_04040.
(4) New starting compound: L-Aspartate <=> beta-Alanine. L-Aspartate <=> beta-Alanine + CO2 (R00489, EC 4.1.1.11). Catalysed by aspartate 1-decarboxylase: DKB62_06850.
(5) (R)-Pantoate + beta-Alanine <=> Pantothenate. ATP + (R)-Pantoate + beta-Alanine <=> AMP + Diphosphate + Pantothenate (R02473, EC 6.3.2.1). Catalysed by pantoate--beta-alanine ligase: DKB62_06845.

C10-C20 isoprenoid biosynthesis, bacteria (module M00364, partly present)
(1) Dimethylallyl diphosphate + Isopentenyl diphosphate <=> Geranyl diphosphate. Dimethylallyl diphosphate + Isopentenyl diphosphate <=> Diphosphate + Geranyl diphosphate (R01658, EC 2.5.1.1). Catalysed by geranylgeranyl diphosphate synthase, type II: DKB62_10205.
(2) Geranyl diphosphate + Isopentenyl diphosphate <=> trans,trans-Farnesyl diphosphate. Geranyl diphosphate + Isopentenyl diphosphate <=> Diphosphate + trans,trans-Farnesyl diphosphate (R02003, EC 2.5.1.10). Catalysed by geranylgeranyl diphosphate synthase, type II: DKB62_10205.
(3) trans,trans-Farnesyl diphosphate + Isopentenyl diphosphate <=> Geranylgeranyl diphosphate. trans,trans-Farnesyl diphosphate + Isopentenyl diphosphate <=> Diphosphate + Geranylgeranyl diphosphate (R02061, EC 2.5.1.29). Catalysed by geranylgeranyl diphosphate synthase, type II: DKB62_10205.

Trehalose biosynthesis, D-glucose-1P => trehalose (module M00565, partly present)
(1) D-Glucose 1-phosphate <=> ADP-glucose. ATP + D-Glucose 1-phosphate <=> Diphosphate + ADP-glucose (R00948, EC 2.7.7.27). Catalysed by glucose-1-phosphate adenylyltransferase: DKB62_00025, glgD (DKB62_00030).
(2) ADP-glucose <=> Amylose. ADP-glucose + Amylose <=> ADP + Amylose (R02421, EC 2.4.1.21). Catalysed by starch synthase: DKB62_00045.
(3) Amylose <=> Starch (R02110, EC 2.4.1.18). Catalysed by 1,4-alpha-glucan branching enzyme: DKB62_00040.
(4) Starch <=> Maltodextrin. Reaction R11261. No gene is listed for this step.
(5) Maltodextrin <=> 1-alpha-D-[(1->4)-alpha-D-Glucosyl](n-1)-alpha-D-glucopyranoside. Reaction R01824. No gene is listed for this step.
(6) 1-alpha-D-[(1->4)-alpha-D-Glucosyl](n-1)-alpha-D-glucopyranoside <=> alpha,alpha-Trehalose. Reaction R11256. No gene is listed for this step.

Phenylalanine biosynthesis, chorismate => phenylpyruvate => phenylalanine (module M00024, partly present)
(1) Chorismate <=> Prephenate (R01715, EC 5.4.99.5). Catalysed by chorismate mutase: DKB62_10585; chorismate mutase: DKB62_08940.
(2) Prephenate <=> Phenylpyruvate. Reaction R01373. No gene is listed for this step.
(3) Phenylpyruvate <=> L-Phenylalanine. L-Phenylalanine + 2-Oxoglutarate <=> Phenylpyruvate + L-Glutamate (R00694, EC 2.6.1.1, 2.6.1.57, 2.6.1.9). Catalysed by histidinol-phosphate aminotransferase: DKB62_07130, hisC; aromatic-amino-acid transaminase: DKB62_03355, DKB62_05295; aspartate aminotransferase: DKB62_10370.

Further reactions
* Acetyl-CoA <=> Acetoacetyl-CoA. 2 Acetyl-CoA <=> CoA + Acetoacetyl-CoA (R00238, EC 2.3.1.9). Catalysed by acetyl-CoA C-acetyltransferase: DKB62_10320, DKB62_10335.
* L-Glutamate <=> L-Glutamyl-tRNA(Glu). tRNA(Glu) + L-Glutamate + ATP <=> L-Glutamyl-tRNA(Glu) + Diphosphate + AMP (R05578, EC 6.1.1.17). Catalysed by glutamyl-tRNA synthetase: gluQ (DKB62_02520).
* 2-Phosphoglycolate <=> Glycolate. 2-Phosphoglycolate + H2O <=> Glycolate + Orthophosphate (R01334, EC 3.1.3.18). Catalysed by phosphoglycolate phosphatase: DKB62_02530, DKB62_02995, DKB62_04755, DKB62_10660.
* Glycolate + Oxygen <=> Glyoxylate + Hydrogen peroxide (R00475, EC 1.1.3.15). Catalysed by glycolate dehydrogenase FAD-linked subunit: DKB62_04960, DKB62_05960, DKB62_09715.
* Glyoxylate + L-Glutamate <=> 2-Oxoglutarate + Glycine. Glycine + 2-Oxoglutarate <=> Glyoxylate + L-Glutamate (R00372, EC 2.6.1.-). Catalysed by 2-aminoadipate transaminase: DKB62_07340, DKB62_08340, DKB62_10835, DKB62_10940.
* 1,4-Dihydroxy-2-naphthoate + all-trans-Polyprenyl diphosphate <=> Demethylmenaquinol. all-trans-Polyprenyl diphosphate + 1,4-Dihydroxy-2-naphthoate <=> Demethylmenaquinol + Diphosphate + CO2 (R10757, EC 2.5.1.74). Catalysed by 1,4-dihydroxy-2-naphthoate polyprenyltransferase: DKB62_08550.
* Demethylmenaquinol <=> Menaquinol. Demethylmenaquinol + S-Adenosyl-L-methionine <=> Menaquinol + S-Adenosyl-L-homocysteine (R09736, EC 2.1.1.163). Catalysed by demethylmenaquinone methyltransferase / 2-methoxy-6-polyprenyl-1,4-benzoquinol methylase: DKB62_08555.
* 2-Methoxy-6-all-trans-polyprenyl-1,4-benzoquinol <=> 5-Methoxy-2-methyl-3-(all-trans-polyprenyl)benzene-1,4-diol. S-Adenosyl-L-methionine + 2-Methoxy-6-all-trans-polyprenyl-1,4-benzoquinol <=> S-Adenosyl-L-homocysteine + 5-Methoxy-2-methyl-3-(all-trans-polyprenyl)benzene-1,4-diol (R09737, EC 2.1.1.201). Catalysed by demethylmenaquinone methyltransferase / 2-methoxy-6-polyprenyl-1,4-benzoquinol methylase: DKB62_08555.
* Anthraniloyl-CoA <=> 2-Methylquinolin-4-ol. Anthraniloyl-CoA + 2 Malonyl-CoA <=> 2-Methylquinolin-4-ol + 3 CO2 + 3 CoA (R12049, EC 2.3.1.-). Catalysed by acyl carrier protein: DKB62_09125.
* Indoleglycerol phosphate <=> Indole. Indoleglycerol phosphate <=> Indole + D-Glyceraldehyde 3-phosphate (R02340, EC 4.2.1.20). Catalysed by tryptophan synthase alpha chain: DKB62_04980; tryptophan synthase beta chain: trpB.
* L-Methionine <=> S-Adenosyl-L-methionine. Orthophosphate + Diphosphate + S-Adenosyl-L-methionine <=> ATP + L-Methionine + H2O (R00177, EC 2.5.1.6). Catalysed by S-adenosylmethionine synthetase: DKB62_00375.
* Acetyl-CoA + Oxaloacetate <=> Citrate. Citrate + CoA <=> Acetyl-CoA + H2O + Oxaloacetate (R00351, EC 2.3.3.1). Catalysed by citrate synthase: DKB62_06590.
* Citrate <=> cis-Aconitate. Citrate <=> cis-Aconitate + H2O (R01325, EC 4.2.1.3). Catalysed by aconitate hydratase: DKB62_06585.
* cis-Aconitate <=> Isocitrate. Isocitrate <=> cis-Aconitate + H2O (R01900, EC 4.2.1.3). Catalysed by aconitate hydratase: DKB62_06585.
* Prephenate <=> L-Arogenate. Oxaloacetate + L-Arogenate <=> L-Aspartate + Prephenate (R01731, EC 2.6.1.57). Catalysed by aromatic-amino-acid transaminase: DKB62_03355, DKB62_05295.
